AGORA2 Escherichia coli KTE234: Transport, periplasmatic (part 1 of 6)
Organism: Escherichia coli KTE234
1143 reactions.

- 1,5-Diaminopentane [extracellular space] ⇌ 1,5-Diaminopentane [periplasm]. 1,5-Diaminopentane diffusion extracellular to periplasm, no gene assigned.
- 1,5-Diaminopentane [cytosol] + H+ [periplasm] + L-lysine [periplasm] ⇌ 1,5-Diaminopentane [periplasm] + H+ [cytosol] + L-lysine [cytosol]. Lysine/Cadaverine antiporter, periplasmatic, no gene assigned.
- H+ [periplasm] + L-lysine [periplasm] ⇌ H+ [cytosol] + L-lysine [cytosol]. L-lysine reversible transport via proton symport, periplasmatic, no gene assigned.
- H+ [periplasm] + L-lysine [cytosol] → H+ [cytosol] + L-lysine [periplasm]. L-lysine transport out via proton antiport (cytoplasm to extracellular), periplasmatic, no gene assigned.
- L-lysine [extracellular space] ⇌ L-lysine [periplasm]. L-lysine diffusion extracellular to periplasm, no gene assigned.
- 1,5-Diaminopentane [cytosol] → 1,5-Diaminopentane [periplasm]. 1,5-Diaminopentane (cadaverine) export, periplasmatic, no gene assigned.
- 1-hydroxy S-ibuprofen-glucuronide [extracellular space] ⇌ 1-hydroxy S-ibuprofen-glucuronide [periplasm]. 1-hydroxy S-ibuprofen-glucuronide diffusion extracellular to periplasm, no gene assigned.
- 1-hydroxy S-ibuprofen-glucuronide [periplasm] + H+ [periplasm] → 1-hydroxy S-ibuprofen-glucuronide [cytosol] + H+ [cytosol]. Glucuronate transport in via proton symport (in),1-hydroxy S-ibuprofen-glucuronide, periplasmatic, no gene assigned.
- 1-hydroxy S-ibuprofen [cytosol] → 1-hydroxy S-ibuprofen [periplasm]. beta-glucuronidase reaction product export,1-hydroxy S-ibuprofen, periplasmatic, no gene assigned.
- 1-hydroxy S-ibuprofen [extracellular space] ⇌ 1-hydroxy S-ibuprofen [periplasm]. 1-hydroxy S-ibuprofen diffusion extracellular to periplasm, no gene assigned.
- 1-OH-midazolam-glucuronide [extracellular space] ⇌ 1-OH-midazolam-glucuronide [periplasm]. 1-OH-midazolam-glucuronide diffusion extracellular to periplasm, no gene assigned.
- 1-OH-midazolam-glucuronide [periplasm] + H+ [periplasm] → 1-OH-midazolam-glucuronide [cytosol] + H+ [cytosol]. Glucuronate transport in via proton symport 1-OH-midazolam-glucuronide, periplasmatic, no gene assigned.
- 1-OH-midazolam [cytosol] → 1-OH-midazolam [periplasm]. beta-glucuronidase reaction product export 1-OH-midazolam, periplasmatic, no gene assigned.
- 1-OH-midazolam [extracellular space] ⇌ 1-OH-midazolam [periplasm]. 1-OH-midazolam diffusion extracellular to periplasm, no gene assigned.
- 2-Dehydro-3-deoxy-D-gluconate [extracellular space] ⇌ 2-Dehydro-3-deoxy-D-gluconate [periplasm]. 2-Dehydro-3-deoxy-D-gluconate diffusion extracellular to periplasm, no gene assigned.
- 2-Dehydro-3-deoxy-D-gluconate [periplasm] + H+ [periplasm] ⇌ 2-Dehydro-3-deoxy-D-gluconate [cytosol] + H+ [cytosol]. 2-dehydro-3-deoxy-D-gluconate transport via proton symport, reversible, periplasmatic, no gene assigned.
- 2-Demethylmenaquinone 8 [extracellular space] ⇌ 2-Demethylmenaquinone 8 [periplasm]. 2-Demethylmenaquinone 8 diffusion extracellular to periplasm, no gene assigned.
- 2-Demethylmenaquinone 8 [periplasm] + ATP [cytosol] + H2O [cytosol] → 2-Demethylmenaquinone 8 [cytosol] + ADP [cytosol] + H+ [cytosol] + phosphate [cytosol]. 2-Demethylmenaquinone 8 uptake via ABC transporter, periplasmatic, no gene assigned.
- 2-hydroxy-atorvastatin-acyl-glucuronide [extracellular space] ⇌ 2-hydroxy-atorvastatin-acyl-glucuronide [periplasm]. 2-hydroxy-atorvastatin-acyl-glucuronide diffusion extracellular to periplasm, no gene assigned.
- 2-hydroxy-atorvastatin-acyl-glucuronide [periplasm] + H+ [periplasm] → 2-hydroxy-atorvastatin-acyl-glucuronide [cytosol] + H+ [cytosol]. Glucuronate transport in via proton symport 2-hydroxy-atorvastatin-acyl-glucuronide, periplasmatic, no gene assigned.
- 2-hydroxy-atorvastatin-acid / ortho-hydroxy-atorvastatin acid [cytosol] → 2-hydroxy-atorvastatin-acid / ortho-hydroxy-atorvastatin acid [periplasm]. beta-glucuronidase reaction product export 2-hydroxy-atorvastatin-acid / ortho-hydroxy-atorvastatin acid, periplasmatic, no gene assigned.
- 2-hydroxy-atorvastatin-acid / ortho-hydroxy-atorvastatin acid [extracellular space] ⇌ 2-hydroxy-atorvastatin-acid / ortho-hydroxy-atorvastatin acid [periplasm]. 2-hydroxy-atorvastatin-acid / ortho-hydroxy-atorvastatin acid diffusion extracellular to periplasm, no gene assigned.
- 2-hydroxy-atorvastatin-lactone-glucuronide [extracellular space] ⇌ 2-hydroxy-atorvastatin-lactone-glucuronide [periplasm]. 2-hydroxy-atorvastatin-lactone-glucuronide diffusion extracellular to periplasm, no gene assigned.
- 2-hydroxy-atorvastatin-lactone-glucuronide [periplasm] + H+ [periplasm] → 2-hydroxy-atorvastatin-lactone-glucuronide [cytosol] + H+ [cytosol]. Glucuronate transport in via proton symport 2-hydroxy-atorvastatin-lactone-glucuronide, periplasmatic, no gene assigned.
- 2-hydroxy-atorvastatin-lactone / ortho-hydroxy-atorvastatin lactone [cytosol] → 2-hydroxy-atorvastatin-lactone / ortho-hydroxy-atorvastatin lactone [periplasm]. beta-glucuronidase reaction product export 2-hydroxy-atorvastatin-lactone / ortho-hydroxy-atorvastatin lactone, periplasmatic, no gene assigned.
- 2-hydroxy-atorvastatin-lactone / ortho-hydroxy-atorvastatin lactone [extracellular space] ⇌ 2-hydroxy-atorvastatin-lactone / ortho-hydroxy-atorvastatin lactone [periplasm]. 2-hydroxy-atorvastatin-lactone / ortho-hydroxy-atorvastatin lactone diffusion extracellular to periplasm, no gene assigned.
- 2-hydroxy S-ibuprofen-glucuronide [extracellular space] ⇌ 2-hydroxy S-ibuprofen-glucuronide [periplasm]. 2-hydroxy S-ibuprofen-glucuronide diffusion extracellular to periplasm, no gene assigned.
- 2-hydroxy S-ibuprofen-glucuronide [periplasm] + H+ [periplasm] → 2-hydroxy S-ibuprofen-glucuronide [cytosol] + H+ [cytosol]. Glucuronate transport in via proton symport (in),2-hydroxy S-ibuprofen-glucuronide, periplasmatic, no gene assigned.
- 2-hydroxy-S-ibuprofen [cytosol] → 2-hydroxy-S-ibuprofen [periplasm]. beta-glucuronidase reaction product export,2-hydroxy-S-ibuprofen, periplasmatic, no gene assigned.
- 2-hydroxy-S-ibuprofen [extracellular space] ⇌ 2-hydroxy-S-ibuprofen [periplasm]. 2-hydroxy-S-ibuprofen diffusion extracellular to periplasm, no gene assigned.
- 2-Hydroxyphenylacetate [extracellular space] ⇌ 2-Hydroxyphenylacetate [periplasm]. 2-Hydroxyphenylacetate diffusion extracellular to periplasm, no gene assigned.
- 2-Hydroxyphenylacetate [periplasm] + H+ [periplasm] ⇌ 2-Hydroxyphenylacetate [cytosol] + H+ [cytosol]. 2-Hydroxyphenylacetate transport in via proton symport reversible, periplasmatic, no gene assigned.
- 2-Oxobutanoate [extracellular space] ⇌ 2-Oxobutanoate [periplasm]. 2-Oxobutanoate diffusion extracellular to periplasm, no gene assigned.
- 2-Oxobutanoate [periplasm] + H+ [periplasm] ⇌ 2-Oxobutanoate [cytosol] + H+ [cytosol]. 2-Oxobutanoate transport via proton symport, reversible, periplasmatic, no gene assigned.
- 2-Hydroxy Carbamazepine Glucuronide [extracellular space] ⇌ 2-Hydroxy Carbamazepine Glucuronide [periplasm]. 2-Hydroxy Carbamazepine Glucuronide diffusion extracellular to periplasm, no gene assigned.
- 2-Hydroxy Carbamazepine Glucuronide [periplasm] + H+ [periplasm] → 2-Hydroxy Carbamazepine Glucuronide [cytosol] + H+ [cytosol]. Glucuronate transport in via proton symport 2-Hydroxy Carbamazepine Glucuronide, periplasmatic, no gene assigned.
- 2-Hydroxycarbamazepine [cytosol] → 2-Hydroxycarbamazepine [periplasm]. beta-glucuronidase reaction product export 2-Hydroxycarbamazepine, periplasmatic, no gene assigned.
- 2-Hydroxycarbamazepine [extracellular space] ⇌ 2-Hydroxycarbamazepine [periplasm]. 2-Hydroxycarbamazepine diffusion extracellular to periplasm, no gene assigned.
- 2-Hydroxymetronidazole Glucuronide [extracellular space] ⇌ 2-Hydroxymetronidazole Glucuronide [periplasm]. 2-Hydroxymetronidazole Glucuronide diffusion extracellular to periplasm, no gene assigned.
- 2-Hydroxymetronidazole Glucuronide [periplasm] + H+ [periplasm] → 2-Hydroxymetronidazole Glucuronide [cytosol] + H+ [cytosol]. Glucuronate transport in via proton symport 2-Hydroxymetronidazole Glucuronide, periplasmatic, no gene assigned.
- 2-Hydroxymetronidazole [cytosol] → 2-Hydroxymetronidazole [periplasm]. beta-glucuronidase reaction product export 2-Hydroxymetronidazole, periplasmatic, no gene assigned.
- 2-Hydroxymetronidazole [extracellular space] ⇌ 2-Hydroxymetronidazole [periplasm]. 2-Hydroxymetronidazole diffusion extracellular to periplasm, no gene assigned.
- L-dopa [extracellular space] ⇌ L-dopa [periplasm]. L-dopa diffusion extracellular to periplasm, no gene assigned.
- L-dopa [periplasm] + Dopamine [cytosol] ⇌ L-dopa [cytosol] + Dopamine [periplasm]. L-Dopa/Dopamine antiport, periplasmatic, no gene assigned.
- Dopamine [extracellular space] ⇌ Dopamine [periplasm]. Dopamine diffusion extracellular to periplasm, no gene assigned.
- 3-hydroxy S-ibuprofen-glucuronide [extracellular space] ⇌ 3-hydroxy S-ibuprofen-glucuronide [periplasm]. 3-hydroxy S-ibuprofen-glucuronide diffusion extracellular to periplasm, no gene assigned.
- 3-hydroxy S-ibuprofen-glucuronide [periplasm] + H+ [periplasm] → 3-hydroxy S-ibuprofen-glucuronide [cytosol] + H+ [cytosol]. Glucuronate transport in via proton symport (in),3-hydroxy S-ibuprofen-glucuronide, periplasmatic, no gene assigned.
- 3-hydroxy S-ibuprofen [cytosol] → 3-hydroxy S-ibuprofen [periplasm]. beta-glucuronidase reaction product export,3-hydroxy S-ibuprofen, periplasmatic, no gene assigned.
- 3-hydroxy S-ibuprofen [extracellular space] ⇌ 3-hydroxy S-ibuprofen [periplasm]. 3-hydroxy S-ibuprofen diffusion extracellular to periplasm, no gene assigned.
- 3-methoxy-acetaminophen [cytosol] → 3-methoxy-acetaminophen [periplasm]. beta-glucuronidase reaction product export 3-methoxy-acetaminophen, periplasmatic, no gene assigned.
- 3-methoxy-acetaminophen [extracellular space] ⇌ 3-methoxy-acetaminophen [periplasm]. 3-methoxy-acetaminophen diffusion extracellular to periplasm, no gene assigned.
- 3-Hydroxy Carbamazepine Glucuronide [extracellular space] ⇌ 3-Hydroxy Carbamazepine Glucuronide [periplasm]. 3-Hydroxy Carbamazepine Glucuronide diffusion extracellular to periplasm, no gene assigned.
- 3-Hydroxy Carbamazepine Glucuronide [periplasm] + H+ [periplasm] → 3-Hydroxy Carbamazepine Glucuronide [cytosol] + H+ [cytosol]. Glucuronate transport in via proton symport 3-Hydroxy Carbamazepine Glucuronide, periplasmatic, no gene assigned.
- 3-Hydroxycarbamazepine [cytosol] → 3-Hydroxycarbamazepine [periplasm]. beta-glucuronidase reaction product export 3-Hydroxycarbamazepine, periplasmatic, no gene assigned.
- 3-Hydroxycarbamazepine [extracellular space] ⇌ 3-Hydroxycarbamazepine [periplasm]. 3-Hydroxycarbamazepine diffusion extracellular to periplasm, no gene assigned.
- 3-Hydroxydesloratadine Glucuronide [extracellular space] ⇌ 3-Hydroxydesloratadine Glucuronide [periplasm]. 3-Hydroxydesloratadine Glucuronide diffusion extracellular to periplasm, no gene assigned.
- 3-Hydroxydesloratadine Glucuronide [periplasm] + H+ [periplasm] → 3-Hydroxydesloratadine Glucuronide [cytosol] + H+ [cytosol]. Glucuronate transport in via proton symport 3-Hydroxydesloratadine Glucuronide, periplasmatic, no gene assigned.
- 3-Hydroxydesloratadine [cytosol] → 3-Hydroxydesloratadine [periplasm]. beta-glucuronidase reaction product export 3-Hydroxydesloratadine, periplasmatic, no gene assigned.
- 3-Hydroxydesloratadine [extracellular space] ⇌ 3-Hydroxydesloratadine [periplasm]. 3-Hydroxydesloratadine diffusion extracellular to periplasm, no gene assigned.
- 3-Hydroxy N-Desethylamiodarone Glucuronide (3-Hydroxy_MDEA_Glc) (M15) [extracellular space] ⇌ 3-Hydroxy N-Desethylamiodarone Glucuronide (3-Hydroxy_MDEA_Glc) (M15) [periplasm]. 3-Hydroxy N-Desethylamiodarone Glucuronide (3-Hydroxy_MDEA_Glc) (M15) diffusion extracellular to periplasm, no gene assigned.
- 3-Hydroxy N-Desethylamiodarone Glucuronide (3-Hydroxy_MDEA_Glc) (M15) [periplasm] + H+ [periplasm] → 3-Hydroxy N-Desethylamiodarone Glucuronide (3-Hydroxy_MDEA_Glc) (M15) [cytosol] + H+ [cytosol]. Glucuronate transport in via proton symport 3-Hydroxy N-Desethylamiodarone Glucuronide (3-Hydroxy_MDEA_Glc) (M15), periplasmatic, no gene assigned.
- 3-Hydroxy N-Desethylamiodarone (3-Hydroxy_MDEA) (M8) [cytosol] → 3-Hydroxy N-Desethylamiodarone (3-Hydroxy_MDEA) (M8) [periplasm]. beta-glucuronidase reaction product export 3-Hydroxy N-Desethylamiodarone (3-Hydroxy_MDEA) (M8), periplasmatic, no gene assigned.
- 3-Hydroxy N-Desethylamiodarone (3-Hydroxy_MDEA) (M8) [extracellular space] ⇌ 3-Hydroxy N-Desethylamiodarone (3-Hydroxy_MDEA) (M8) [periplasm]. 3-Hydroxy N-Desethylamiodarone (3-Hydroxy_MDEA) (M8) diffusion extracellular to periplasm, no gene assigned.
- 3-Hydroxymorphinan O-Glucuronide [extracellular space] ⇌ 3-Hydroxymorphinan O-Glucuronide [periplasm]. 3-Hydroxymorphinan O-Glucuronide diffusion extracellular to periplasm, no gene assigned.
- 3-Hydroxymorphinan O-Glucuronide [periplasm] + H+ [periplasm] → 3-Hydroxymorphinan O-Glucuronide [cytosol] + H+ [cytosol]. Glucuronate transport in via proton symport 3-Hydroxymorphinan O-Glucuronide, periplasmatic, no gene assigned.
- 3-Hydroxymorphinan [cytosol] → 3-Hydroxymorphinan [periplasm]. beta-glucuronidase reaction product export 3-Hydroxymorphinan, periplasmatic, no gene assigned.
- 3-Hydroxymorphinan [extracellular space] ⇌ 3-Hydroxymorphinan [periplasm]. 3-Hydroxymorphinan diffusion extracellular to periplasm, no gene assigned.
- 4-Aminobutanoate [extracellular space] ⇌ 4-Aminobutanoate [periplasm]. 4-Aminobutanoate diffusion extracellular to periplasm, no gene assigned.
- 4-Aminobutanoate [periplasm] + H+ [periplasm] → 4-Aminobutanoate [cytosol] + H+ [cytosol]. 4-aminobutyrate reversible transport in via proton symport, irreversible, periplasmatic, no gene assigned.
- 4-Aminobutanoate [cytosol] + L-glutamate [periplasm] ⇌ 4-Aminobutanoate [periplasm] + L-glutamate [cytosol]. 4-aminobutyrate/glutamate antiport, periplasmatic, no gene assigned.
- 4-Aminobenzoate [extracellular space] ⇌ 4-Aminobenzoate [periplasm]. 4-Aminobenzoate diffusion extracellular to periplasm, no gene assigned.
- 4-Aminobenzoate [periplasm] + H+ [periplasm] → 4-Aminobenzoate [cytosol] + H+ [cytosol]. 4-aminobenzoic acid transport via proton symport, periplasmatic, no gene assigned.
- 4-Dehydroxytempol 1-O-Glucuronide [extracellular space] ⇌ 4-Dehydroxytempol 1-O-Glucuronide [periplasm]. 4-Dehydroxytempol 1-O-Glucuronide diffusion extracellular to periplasm, no gene assigned.
- 4-Dehydroxytempol 1-O-Glucuronide [periplasm] + H+ [periplasm] → 4-Dehydroxytempol 1-O-Glucuronide [cytosol] + H+ [cytosol]. Glucuronate transport in via proton symport 4-Dehydroxytempol 1-O-Glucuronide, periplasmatic, no gene assigned.
- 4-Dehydroxytempol [cytosol] → 4-Dehydroxytempol [periplasm]. beta-glucuronidase reaction product export 4-Dehydroxytempol, periplasmatic, no gene assigned.
- 4-Dehydroxytempol [extracellular space] ⇌ 4-Dehydroxytempol [periplasm]. 4-Dehydroxytempol diffusion extracellular to periplasm, no gene assigned.
- 4-OH-midazolam-glucuronide [extracellular space] ⇌ 4-OH-midazolam-glucuronide [periplasm]. 4-OH-midazolam-glucuronide diffusion extracellular to periplasm, no gene assigned.
- 4-OH-midazolam-glucuronide [periplasm] + H+ [periplasm] → 4-OH-midazolam-glucuronide [cytosol] + H+ [cytosol]. Glucuronate transport in via proton symport 4-OH-midazolam-glucuronide, periplasmatic, no gene assigned.
- (4-hydroxyphenyl)acetaldehyde [extracellular space] ⇌ (4-hydroxyphenyl)acetaldehyde [periplasm]. (4-hydroxyphenyl)acetaldehyde diffusion extracellular to periplasm, no gene assigned.
- (4-hydroxyphenyl)acetaldehyde [periplasm] + H+ [periplasm] ⇌ (4-hydroxyphenyl)acetaldehyde [cytosol] + H+ [cytosol]. (4-hydroxyphenyl)acetaldehyde transport in via proton symport reversible, periplasmatic, no gene assigned.
- 4-OH-midazolam [cytosol] → 4-OH-midazolam [periplasm]. beta-glucuronidase reaction product export 4-OH-midazolam, periplasmatic, no gene assigned.
- 4-OH-midazolam [extracellular space] ⇌ 4-OH-midazolam [periplasm]. 4-OH-midazolam diffusion extracellular to periplasm, no gene assigned.
- 4-Hydroxydiclofenac Glucuronide [extracellular space] ⇌ 4-Hydroxydiclofenac Glucuronide [periplasm]. 4-Hydroxydiclofenac Glucuronide diffusion extracellular to periplasm, no gene assigned.
- 4-Hydroxydiclofenac Glucuronide [periplasm] + H+ [periplasm] → 4-Hydroxydiclofenac Glucuronide [cytosol] + H+ [cytosol]. Glucuronate transport in via proton symport 4-Hydroxydiclofenac Glucuronide, periplasmatic, no gene assigned.
- 4-Hydroxydiclofenac [cytosol] → 4-Hydroxydiclofenac [periplasm]. beta-glucuronidase reaction product export 4-Hydroxydiclofenac, periplasmatic, no gene assigned.
- 4-Hydroxydiclofenac [extracellular space] ⇌ 4-Hydroxydiclofenac [periplasm]. 4-Hydroxydiclofenac diffusion extracellular to periplasm, no gene assigned.
- 4-Hydroxybenzyl Ketoprofen Glucuronide [extracellular space] ⇌ 4-Hydroxybenzyl Ketoprofen Glucuronide [periplasm]. 4-Hydroxybenzyl Ketoprofen Glucuronide diffusion extracellular to periplasm, no gene assigned.
- 4-Hydroxybenzyl Ketoprofen Glucuronide [periplasm] + H+ [periplasm] → 4-Hydroxybenzyl Ketoprofen Glucuronide [cytosol] + H+ [cytosol]. Glucuronate transport in via proton symport 4-Hydroxybenzyl Ketoprofen Glucuronide, periplasmatic, no gene assigned.
- 4-Hydroxybenzyl Ketoprofen [cytosol] → 4-Hydroxybenzyl Ketoprofen [periplasm]. beta-glucuronidase reaction product export 4-Hydroxybenzyl Ketoprofen, periplasmatic, no gene assigned.
- 4-Hydroxybenzyl Ketoprofen [extracellular space] ⇌ 4-Hydroxybenzyl Ketoprofen [periplasm]. 4-Hydroxybenzyl Ketoprofen diffusion extracellular to periplasm, no gene assigned.
- 4-Hydroxy Levamisole Glucuronide [extracellular space] ⇌ 4-Hydroxy Levamisole Glucuronide [periplasm]. 4-Hydroxy Levamisole Glucuronide diffusion extracellular to periplasm, no gene assigned.
- 4-Hydroxy Levamisole Glucuronide [periplasm] + H+ [periplasm] → 4-Hydroxy Levamisole Glucuronide [cytosol] + H+ [cytosol]. Glucuronate transport in via proton symport 4-Hydroxy Levamisole Glucuronide, periplasmatic, no gene assigned.
- 4-Hydroxy Levamisole (M1) [cytosol] → 4-Hydroxy Levamisole (M1) [periplasm]. beta-glucuronidase reaction product export 4-Hydroxy Levamisole (M1), periplasmatic, no gene assigned.
- 4-Hydroxy Levamisole (M1) [extracellular space] ⇌ 4-Hydroxy Levamisole (M1) [periplasm]. 4-Hydroxy Levamisole (M1) diffusion extracellular to periplasm, no gene assigned.
- 4-Hydroxymethamphetamine Glucuronide [extracellular space] ⇌ 4-Hydroxymethamphetamine Glucuronide [periplasm]. 4-Hydroxymethamphetamine Glucuronide diffusion extracellular to periplasm, no gene assigned.
- 4-Hydroxymethamphetamine Glucuronide [periplasm] + H+ [periplasm] → 4-Hydroxymethamphetamine Glucuronide [cytosol] + H+ [cytosol]. Glucuronate transport in via proton symport 4-Hydroxymethamphetamine Glucuronide, periplasmatic, no gene assigned.
- 4-Hydroxymethamphetamine [cytosol] → 4-Hydroxymethamphetamine [periplasm]. beta-glucuronidase reaction product export 4-Hydroxymethamphetamine, periplasmatic, no gene assigned.
- 4-Hydroxymethamphetamine [extracellular space] ⇌ 4-Hydroxymethamphetamine [periplasm]. 4-Hydroxymethamphetamine diffusion extracellular to periplasm, no gene assigned.
- 4-Hydroxypropranolol Glucuronide [extracellular space] ⇌ 4-Hydroxypropranolol Glucuronide [periplasm]. 4-Hydroxypropranolol Glucuronide diffusion extracellular to periplasm, no gene assigned.
- 4-Hydroxypropranolol Glucuronide [periplasm] + H+ [periplasm] → 4-Hydroxypropranolol Glucuronide [cytosol] + H+ [cytosol]. Glucuronate transport in via proton symport 4-Hydroxypropranolol Glucuronide, periplasmatic, no gene assigned.
- 4-Hydroxypropanolol [cytosol] → 4-Hydroxypropanolol [periplasm]. beta-glucuronidase reaction product export 4-Hydroxypropanolol, periplasmatic, no gene assigned.
- 4-Hydroxypropanolol [extracellular space] ⇌ 4-Hydroxypropanolol [periplasm]. 4-Hydroxypropanolol diffusion extracellular to periplasm, no gene assigned.
- 4-Hydroxy Triazolam Glucuronide [extracellular space] ⇌ 4-Hydroxy Triazolam Glucuronide [periplasm]. 4-Hydroxy Triazolam Glucuronide diffusion extracellular to periplasm, no gene assigned.
- 4-Hydroxy Triazolam Glucuronide [periplasm] + H+ [periplasm] → 4-Hydroxy Triazolam Glucuronide [cytosol] + H+ [cytosol]. Glucuronate transport in via proton symport 4-Hydroxy Triazolam Glucuronide, periplasmatic, no gene assigned.
- 4-Hydroxytriazolam [cytosol] → 4-Hydroxytriazolam [periplasm]. beta-glucuronidase reaction product export 4-Hydroxytriazolam, periplasmatic, no gene assigned.
- 4-Hydroxytriazolam [extracellular space] ⇌ 4-Hydroxytriazolam [periplasm]. 4-Hydroxytriazolam diffusion extracellular to periplasm, no gene assigned.
- 4-Hydroxyvoriconazole Glucuronide [extracellular space] ⇌ 4-Hydroxyvoriconazole Glucuronide [periplasm]. 4-Hydroxyvoriconazole Glucuronide diffusion extracellular to periplasm, no gene assigned.
- 4-Hydroxyvoriconazole Glucuronide [periplasm] + H+ [periplasm] → 4-Hydroxyvoriconazole Glucuronide [cytosol] + H+ [cytosol]. Glucuronate transport in via proton symport 4-Hydroxyvoriconazole Glucuronide, periplasmatic, no gene assigned.
- 4-Hydroxyvoriconazole [cytosol] → 4-Hydroxyvoriconazole [periplasm]. beta-glucuronidase reaction product export 4-Hydroxyvoriconazole, periplasmatic, no gene assigned.
- 4-Hydroxyvoriconazole [extracellular space] ⇌ 4-Hydroxyvoriconazole [periplasm]. 4-Hydroxyvoriconazole diffusion extracellular to periplasm, no gene assigned.
- 5-Fluorouracil [extracellular space] ⇌ 5-Fluorouracil [periplasm]. 5-Fluorouracil diffusion extracellular to periplasm, no gene assigned.
- 5-Fluorouracil [periplasm] ⇌ 5-Fluorouracil [cytosol]. 5-Fluorouracil transport via Faciliated Diffusion, periplasmatic, no gene assigned.
- 5-Methyltetrahydrofolate [extracellular space] ⇌ 5-Methyltetrahydrofolate [periplasm]. 5-Methyltetrahydrofolate diffusion extracellular to periplasm, no gene assigned.
- 5-hydroxy-fluvastatin-glucuronide [extracellular space] ⇌ 5-hydroxy-fluvastatin-glucuronide [periplasm]. 5-hydroxy-fluvastatin-glucuronide diffusion extracellular to periplasm, no gene assigned.
- 5-hydroxy-fluvastatin-glucuronide [periplasm] + H+ [periplasm] → 5-hydroxy-fluvastatin-glucuronide [cytosol] + H+ [cytosol]. Glucuronate transport in via proton symport 5-hydroxy-fluvastatin-glucuronide, periplasmatic, no gene assigned.
- 5-hydroxy-fluvastatin [cytosol] → 5-hydroxy-fluvastatin [periplasm]. beta-glucuronidase reaction product export 5-hydroxy-fluvastatin, periplasmatic, no gene assigned.
- 5-hydroxy-fluvastatin [extracellular space] ⇌ 5-hydroxy-fluvastatin [periplasm]. 5-hydroxy-fluvastatin diffusion extracellular to periplasm, no gene assigned.
- 5-Hydroxy-Sulfapyridine-O-Glucuronide [extracellular space] ⇌ 5-Hydroxy-Sulfapyridine-O-Glucuronide [periplasm]. 5-Hydroxy-Sulfapyridine-O-Glucuronide diffusion extracellular to periplasm, no gene assigned.
- 5-Hydroxy-Sulfapyridine-O-Glucuronide [periplasm] + H+ [periplasm] → 5-Hydroxy-Sulfapyridine-O-Glucuronide [cytosol] + H+ [cytosol]. Glucuronate transport in via proton symport 5-Hydroxy-Sulfapyridine-O-Glucuronide, periplasmatic, no gene assigned.
- 5-Hydroxy-Sulfapyridine [cytosol] → 5-Hydroxy-Sulfapyridine [periplasm]. beta-glucuronidase reaction product export 5-Hydroxy-Sulfapyridine, periplasmatic, no gene assigned.
- 5-Hydroxy-Sulfapyridine [extracellular space] ⇌ 5-Hydroxy-Sulfapyridine [periplasm]. 5-Hydroxy-Sulfapyridine diffusion extracellular to periplasm, no gene assigned.
- 6-beta-OH-gliclazide-glucuronide [extracellular space] ⇌ 6-beta-OH-gliclazide-glucuronide [periplasm]. 6-beta-OH-gliclazide-glucuronide diffusion extracellular to periplasm, no gene assigned.
- 6-beta-OH-gliclazide-glucuronide [periplasm] + H+ [periplasm] → 6-beta-OH-gliclazide-glucuronide [cytosol] + H+ [cytosol]. Glucuronate transport in via proton symport 6-beta-OH-gliclazide-glucuronide, periplasmatic, no gene assigned.
- 6-beta-OH-gliclazide [cytosol] → 6-beta-OH-gliclazide [periplasm]. beta-glucuronidase reaction product export 6-beta-OH-gliclazide, periplasmatic, no gene assigned.
- 6-beta-OH-gliclazide [extracellular space] ⇌ 6-beta-OH-gliclazide [periplasm]. 6-beta-OH-gliclazide diffusion extracellular to periplasm, no gene assigned.
- 6-hydroxy-fluvastatin-glucuronide [extracellular space] ⇌ 6-hydroxy-fluvastatin-glucuronide [periplasm]. 6-hydroxy-fluvastatin-glucuronide diffusion extracellular to periplasm, no gene assigned.
- 6-hydroxy-fluvastatin-glucuronide [periplasm] + H+ [periplasm] → 6-hydroxy-fluvastatin-glucuronide [cytosol] + H+ [cytosol]. Glucuronate transport in via proton symport 6-hydroxy-fluvastatin-glucuronide, periplasmatic, no gene assigned.
- 6-hydroxy-fluvastatin [cytosol] → 6-hydroxy-fluvastatin [periplasm]. beta-glucuronidase reaction product export 6-hydroxy-fluvastatin, periplasmatic, no gene assigned.
- 6-hydroxy-fluvastatin [extracellular space] ⇌ 6-hydroxy-fluvastatin [periplasm]. 6-hydroxy-fluvastatin diffusion extracellular to periplasm, no gene assigned.
- 7-Aminoclonazepam [extracellular space] ⇌ 7-Aminoclonazepam [periplasm]. 7-Aminoclonazepam diffusion extracellular to periplasm, no gene assigned.
- 7-beta-OH-gliclazide-glucuronide [extracellular space] ⇌ 7-beta-OH-gliclazide-glucuronide [periplasm]. 7-beta-OH-gliclazide-glucuronide diffusion extracellular to periplasm, no gene assigned.
- 7-beta-OH-gliclazide-glucuronide [periplasm] + H+ [periplasm] → 7-beta-OH-gliclazide-glucuronide [cytosol] + H+ [cytosol]. Glucuronate transport in via proton symport (in),7-beta-OH-gliclazide-glucuronide, periplasmatic, no gene assigned.
- 7-beta-OH-gliclazide [cytosol] → 7-beta-OH-gliclazide [periplasm]. beta-glucuronidase reaction product export,7-beta-OH-gliclazide, periplasmatic, no gene assigned.
- 7-beta-OH-gliclazide [extracellular space] ⇌ 7-beta-OH-gliclazide [periplasm]. 7-beta-OH-gliclazide diffusion extracellular to periplasm, no gene assigned.
- 7-Dehydrochenodeoxycholate [extracellular space] ⇌ 7-Dehydrochenodeoxycholate [periplasm]. 7-Dehydrochenodeoxycholate diffusion extracellular to periplasm, no gene assigned.
- 3alpha,12alpha-Dihydroxy-7-oxo-5beta-cholanate [extracellular space] ⇌ 3alpha,12alpha-Dihydroxy-7-oxo-5beta-cholanate [periplasm]. 3alpha,12alpha-Dihydroxy-7-oxo-5beta-cholanate diffusion extracellular to periplasm, no gene assigned.
- 3alpha,12alpha-Dihydroxy-7-oxo-5beta-cholanate [periplasm] + H+ [periplasm] ⇌ 3alpha,12alpha-Dihydroxy-7-oxo-5beta-cholanate [cytosol] + H+ [cytosol]. Bile acid transport, 7-Dehydrocholate, periplasmatic, no gene assigned.
- 7-hydroxy-Efavirenz Glucuronide [extracellular space] ⇌ 7-hydroxy-Efavirenz Glucuronide [periplasm]. 7-hydroxy-Efavirenz Glucuronide diffusion extracellular to periplasm, no gene assigned.
- 7-hydroxy-Efavirenz Glucuronide [periplasm] + H+ [periplasm] → 7-hydroxy-Efavirenz Glucuronide [cytosol] + H+ [cytosol]. Glucuronate transport in via proton symport 7-hydroxy-Efavirenz Glucuronide, periplasmatic, no gene assigned.
- 7-hydroxy-Efavirenz [cytosol] → 7-hydroxy-Efavirenz [periplasm]. beta-glucuronidase reaction product export 7-hydroxy-Efavirenz, periplasmatic, no gene assigned.
- 7-hydroxy-Efavirenz [extracellular space] ⇌ 7-hydroxy-Efavirenz [periplasm]. 7-hydroxy-Efavirenz diffusion extracellular to periplasm, no gene assigned.
- 8,14-Dihydroxyefavirenz Glucuronide [extracellular space] ⇌ 8,14-Dihydroxyefavirenz Glucuronide [periplasm]. 8,14-Dihydroxyefavirenz Glucuronide diffusion extracellular to periplasm, no gene assigned.
- 8,14-Dihydroxyefavirenz Glucuronide [periplasm] + H+ [periplasm] → 8,14-Dihydroxyefavirenz Glucuronide [cytosol] + H+ [cytosol]. Glucuronate transport in via proton symport 8 14-Dihydroxyefavirenz Glucuronide, periplasmatic, no gene assigned.
- 8,14-Dihydroxyefavirenz [cytosol] → 8,14-Dihydroxyefavirenz [periplasm]. beta-glucuronidase reaction product export 8 14-Dihydroxyefavirenz, periplasmatic, no gene assigned.
- 8,14-Dihydroxyefavirenz [extracellular space] ⇌ 8,14-Dihydroxyefavirenz [periplasm]. 8,14-Dihydroxyefavirenz diffusion extracellular to periplasm, no gene assigned.
- 8-hydroxy-Efavirenz Glucuronide [extracellular space] ⇌ 8-hydroxy-Efavirenz Glucuronide [periplasm]. 8-hydroxy-Efavirenz Glucuronide diffusion extracellular to periplasm, no gene assigned.
- 8-hydroxy-Efavirenz Glucuronide [periplasm] + H+ [periplasm] → 8-hydroxy-Efavirenz Glucuronide [cytosol] + H+ [cytosol]. Glucuronate transport in via proton symport 8-hydroxy-Efavirenz Glucuronide, periplasmatic, no gene assigned.
- 8-hydroxy-Efavirenz [cytosol] → 8-hydroxy-Efavirenz [periplasm]. beta-glucuronidase reaction product export 8-hydroxy-Efavirenz, periplasmatic, no gene assigned.
- 8-hydroxy-Efavirenz [extracellular space] ⇌ 8-hydroxy-Efavirenz [periplasm]. 8-hydroxy-Efavirenz diffusion extracellular to periplasm, no gene assigned.
- Acetoacetate [extracellular space] ⇌ Acetoacetate [periplasm]. acetoacetate diffusion extracellular to periplasm, no gene assigned.
- Acetoacetate [periplasm] + H+ [periplasm] ⇌ Acetoacetate [cytosol] + H+ [cytosol]. Acetoacetate Transport via Proton Symport, periplasmatic, no gene assigned.
- Acetaldehyde [extracellular space] ⇌ Acetaldehyde [periplasm]. acetaldehyde diffusion extracellular to periplasm, no gene assigned.
- Acetaldehyde [periplasm] ⇌ Acetaldehyde [cytosol]. Acetaldehyde Reversible Transport, periplasmatic, no gene assigned.
- N-acetyl-D-glucosamine [extracellular space] ⇌ N-acetyl-D-glucosamine [periplasm]. N-acetyl-D-glucosamine diffusion extracellular to periplasm, no gene assigned.
- N-acetyl-D-glucosamine [periplasm] + Phosphoenolpyruvate [cytosol] → N-acetyl-D-glucosamine 6-phosphate(2-) [cytosol] + Pyruvate [cytosol]. N-Acetyl-D-glucosamine transport via PEP:Pyr PTS, periplasmatic, no gene assigned.
- Acetaminophen glucuronide [extracellular space] ⇌ Acetaminophen glucuronide [periplasm]. Acetaminophen glucuronide diffusion extracellular to periplasm, no gene assigned.
- Acetaminophen glucuronide [periplasm] + H+ [periplasm] → Acetaminophen glucuronide [cytosol] + H+ [cytosol]. Glucuronate transport in via proton symport Acetaminophen glucuronide, periplasmatic, no gene assigned.
- Acetaminophen Glucuronide [extracellular space] ⇌ Acetaminophen Glucuronide [periplasm]. Acetaminophen Glucuronide diffusion extracellular to periplasm, no gene assigned.
- Acetaminophen Glucuronide [periplasm] + H+ [periplasm] → Acetaminophen Glucuronide [cytosol] + H+ [cytosol]. Glucuronate transport in via proton symport Acetaminophen Glucuronide, periplasmatic, no gene assigned.
- acetaminophen/ paracetamol [cytosol] → acetaminophen/ paracetamol [periplasm]. beta-glucuronidase reaction product export Acetaminophen, periplasmatic, no gene assigned.
- acetaminophen/ paracetamol [extracellular space] ⇌ acetaminophen/ paracetamol [periplasm]. acetaminophen/ paracetamol diffusion extracellular to periplasm, no gene assigned.
- Acetyl 4-Aminobenzoylglycine Glucuronide [extracellular space] ⇌ Acetyl 4-Aminobenzoylglycine Glucuronide [periplasm]. Acetyl 4-Aminobenzoylglycine Glucuronide diffusion extracellular to periplasm, no gene assigned.
- Acetyl 4-Aminobenzoylglycine Glucuronide [periplasm] + H+ [periplasm] → Acetyl 4-Aminobenzoylglycine Glucuronide [cytosol] + H+ [cytosol]. Glucuronate transport in via proton symport Acetyl 4-Aminobenzoylglycine Glucuronide, periplasmatic, no gene assigned.
- Acetyl 4-Aminobenzoylglycine [cytosol] → Acetyl 4-Aminobenzoylglycine [periplasm]. beta-glucuronidase reaction product export Acetyl 4-Aminobenzoylglycine, periplasmatic, no gene assigned.
- Acetyl 4-Aminobenzoylglycine [extracellular space] ⇌ Acetyl 4-Aminobenzoylglycine [periplasm]. Acetyl 4-Aminobenzoylglycine diffusion extracellular to periplasm, no gene assigned.
- Acetate [extracellular space] ⇌ Acetate [periplasm]. acetate diffusion extracellular to periplasm, no gene assigned.
- Acetate [periplasm] ⇌ Acetate [cytosol]. acetate transporter, periplasmatic, no gene assigned.
- Adenosine [extracellular space] ⇌ Adenosine [periplasm]. Adenosine diffusion extracellular to periplasm, no gene assigned.
- Adenosine [periplasm] + H+ [periplasm] ⇌ Adenosine [cytosol] + H+ [cytosol]. Adenosine Transport Cnt3, periplasmatic, no gene assigned.
- Adenosylcobalamin [extracellular space] ⇌ Adenosylcobalamin [periplasm]. Adenosylcobalamin diffusion extracellular to periplasm, no gene assigned.
- Adenosylcobalamin [periplasm] + ATP [cytosol] + H2O [cytosol] → Adenosylcobalamin [cytosol] + ADP [cytosol] + H+ [cytosol] + phosphate [cytosol]. Adenosylcobalamin transport via ABC system, periplasmatic, no gene assigned.
- Adenosylcobalamin [cytosol] → Adenosylcobalamin [periplasm]. Release of B12 by SIMPle Diffusion, periplasmatic, no gene assigned.
- 2-Oxoglutarate [extracellular space] ⇌ 2-Oxoglutarate [periplasm]. 2-Oxoglutarate diffusion extracellular to periplasm, no gene assigned.
- 2-Oxoglutarate [periplasm] + H+ [periplasm] ⇌ 2-Oxoglutarate [cytosol] + H+ [cytosol]. 2-oxoglutarate reversible transport via symport, periplasmatic, no gene assigned.
- L-alanyl-L-aspartate [extracellular space] ⇌ L-alanyl-L-aspartate [periplasm]. L-alanyl-L-aspartate diffusion extracellular to periplasm, no gene assigned.
- L-alanyl-L-aspartate [periplasm] + ATP [cytosol] + H2O [cytosol] → ADP [cytosol] + L-alanyl-L-aspartate [cytosol] + H+ [cytosol] + phosphate [cytosol]. L-alanyl-L-aspartate transport via ABC system, periplasmatic, no gene assigned.